1283.980 (emmamglass/PATHGENN): Fatty acid biosynthesis
Organism: Staphylococcus haemolyticus
40 reactions and 17 genes.
The model file names no subsystems; reactions are grouped by the subsystem or pathway that their identifiers have in BiGG, VMH, KEGG or MetaCyc, so a group may be only a fragment of its pathway.
Identifiers like sha:SH1225 are KEGG genes, often of other species, which seem to stand in for this genome's matching genes.

reaction | equation | compartment | EC | gene rule | PMID
ACCOACr | ATP + Acetyl-CoA + H2CO3 → Malonyl-CoA + ADP + Phosphate + H+ | cytosol | 6.4.1.2 | sha:SH1225 or sha:SH1224 or sha:SH1388 or sha:SH1313 or sha:SH1312 or sha:SH1389 | -
FabD | ACP + H+ + Malonyl-CoA ⇌ Malonyl-acyl-carrierprotein- + CoA | cytosol | 2.3.1.39, 2.3.1.85, 2.3.1.86 | sha:SH1684 | -
3-oxo-hexanoyl-[acyl-carrier protein] synthase | Butyryl-ACP + Malonyl-acyl-carrierprotein- ⇌ CO2 + 3-Oxohexanoyl-[acp] + ACP | cytosol | 2.3.1.179, 2.3.1.180, 2.3.1.41 | sha:SH1972 | -
3-Hydroxyhexanoyl-[Acyl-Carrier Protein] Reductase | D-3-Hydroxyhexanoyl-[acp] + NADP ⇌ 3-Oxohexanoyl-[acp] + NADPH | cytosol | 1.1.1.100, 2.3.1.85, 2.3.1.86 | pfib:PI93_015370 or sha:SH1633 or mby:MSBRM_2104 or sha:SH1683 or pcag:NCTC12856_01587 or mfun:GXM21_03100 | -
3-oxoacyl-[acyl-carrier-protein] synthase | Myristoyl-ACP + Malonyl-acyl-carrierprotein- ⇌ CO2 + 3-oxohexadecanoyl-acp + ACP | cytosol | 2.3.1.179, 2.3.1.180, 2.3.1.41 | sha:SH1972 | -
(3R)-3-Hydroxypalmitoyl-[acyl-carrier-protein]:NADP+ oxidoreductase | R-3-hydroxypalmitoyl-acyl-carrierprotein- + NADP + 2 H+ ⇌ 3-oxohexadecanoyl-acp + NADPH | cytosol | 1.1.1.100, 2.3.1.85, 2.3.1.86 | pfib:PI93_015370 or sha:SH1633 or mby:MSBRM_2104 or sha:SH1683 or pcag:NCTC12856_01587 or mfun:GXM21_03100 | -
3-oxo-decanoyl-[acyl-carrier protein] synthase | Octanoyl-ACP + Malonyl-acyl-carrierprotein- ⇌ CO2 + 3-oxodecanoyl-acp + ACP | cytosol | 2.3.1.179, 2.3.1.180, 2.3.1.41 | sha:SH1972 | -
(3R)-3-Hydroxydecanoyl-[acyl-carrier-protein]:NADP+ oxidoreductase | (R)-3-Hydroxydecanoyl-[acyl-carrier protein] + NADP ⇌ 3-oxodecanoyl-acp + NADPH + H+ | cytosol | 1.1.1.100, 2.3.1.85, 2.3.1.86 | pfib:PI93_015370 or sha:SH1633 or mby:MSBRM_2104 or sha:SH1683 or pcag:NCTC12856_01587 or mfun:GXM21_03100 | -
Beta-Ketoacyl-Acp Synthetase | Dodecanoyl-ACP + Malonyl-acyl-carrierprotein- ⇌ CO2 + 3-oxotetradecanoyl-acp + ACP | cytosol | 2.3.1.179, 2.3.1.180, 2.3.1.41 | sha:SH1972 | -
3-Oxo-Meristoyl-[Acyl-Carrier Protein] Reductase | HMA + NADP ⇌ 3-oxotetradecanoyl-acp + NADPH | cytosol | 1.1.1.100, 2.3.1.85, 2.3.1.86 | pfib:PI93_015370 or sha:SH1633 or mby:MSBRM_2104 or sha:SH1683 or pcag:NCTC12856_01587 or mfun:GXM21_03100 | -
3-oxo-octanoyl-[acyl-carrier protein] synthase | Hexanoyl-ACP + H+ + Malonyl-acyl-carrierprotein- ⇌ CO2 + 3-oxooctanoyl-acp + ACP | cytosol | 2.3.1.179, 2.3.1.180, 2.3.1.41 | sha:SH1972 | -
(3R)-3-Hydroxyoctanoyl-[acyl-carrier-protein]:NADP+ oxidoreductase | (R)-3-Hydroxyoctanoyl-[acyl-carrier protein] + NADP ⇌ 3-oxooctanoyl-acp + NADPH + H+ | cytosol | 1.1.1.100, 2.3.1.85, 2.3.1.86 | pfib:PI93_015370 or sha:SH1633 or mby:MSBRM_2104 or sha:SH1683 or pcag:NCTC12856_01587 or mfun:GXM21_03100 | -
Acetoacetyl-[Acyl-Carrier Protein] Synthase | Acetyl-ACP + Malonyl-acyl-carrierprotein- ⇌ CO2 + Acetoacetyl-ACP + ACP | cytosol | 2.3.1.179, 2.3.1.180, 2.3.1.41 | sha:SH1972 | -
(3R)-3-Hydroxybutanoyl-[acyl-carrier protein]:NADP+ oxidoreductase | (R)-3-Hydroxybutanoyl-[acyl-carrier protein] + NADP ⇌ Acetoacetyl-ACP + NADPH | cytosol | 1.1.1.100, 2.3.1.85, 2.3.1.86 | pfib:PI93_015370 or sha:SH1633 or mby:MSBRM_2104 or sha:SH1683 or pcag:NCTC12856_01587 or mfun:GXM21_03100 | -
3-oxo-dodecanoyl-[acyl-carrier protein] synthase | Decanoyl-ACP + Malonyl-acyl-carrierprotein- ⇌ CO2 + 3-oxododecanoyl-acp + ACP | cytosol | 2.3.1.179, 2.3.1.180, 2.3.1.41 | sha:SH1972 | -
3-Oxo-Dodecanoyl-[Acyl-Carrier Protein] Reductase | D-3-Hydroxydodecanoyl-[acp] + NADP ⇌ 3-oxododecanoyl-acp + NADPH | cytosol | 1.1.1.100, 2.3.1.85, 2.3.1.86 | pfib:PI93_015370 or sha:SH1633 or mby:MSBRM_2104 or sha:SH1683 or pcag:NCTC12856_01587 or mfun:GXM21_03100 | -
3-Oxoacyl-[Acyl-Carrier-Protein] Synthase Homolog | hexadecanoyl-acp + H+ + Malonyl-acyl-carrierprotein- ⇌ 3-Oxostearoyl-[acp] + CO2 + ACP | cytosol | 2.3.1.-, 2.3.1.179, 2.3.1.41 | sha:SH1972 | -
acetyl-CoA:[acyl-carrier-protein] S-acetyltransferase | Acetyl-CoA + ACP → CoA + Acetyl-ACP | cytosol | 2.3.1.179, 2.3.1.180, 2.3.1.38 | - | -
C-acyltransferase(decarboxylating, oxoacyl- and enoyl-reducing) | NAD + Myristoyl-ACP ⇌ (2E)-Tetradecenoyl-[acp] + NADH + 2 H+ | cytosol | 1.3.1.9, 2.3.1.86 | sha:SH1947 | -
C-acyltransferase(decarboxylating, oxoacyl- and enoyl-reducing and | NADP + Myristoyl-ACP ⇌ NADPH + 2 H+ + (2E)-Tetradecenoyl-[acp] | cytosol | 1.3.1.10, 2.3.1.85 | sha:SH1947 | -
Fatty-Acid Synthase | HMA ⇌ H2O + (2E)-Tetradecenoyl-[acp] | cytosol | 2.3.1.85, 2.3.1.86, 4.2.1.59 | sha:SH0936 | -
Acyl-Coenzyme A Ligase | Palmitate + ATP + CoA → Palmitoyl-CoA + PPi + AMP + H+ | cytosol | 6.2.1.3 | bgm:CAL15_20670 | -
Fatty-Acid Synthase | (R)-3-Hydroxyoctanoyl-[acyl-carrier protein] ⇌ H2O + (2E)-Octenoyl-[acp] | cytosol | 2.3.1.85, 2.3.1.86, 4.2.1.58 | sha:SH0936 | -
Enoyl-[Acyl-Carrier-Protein] Reductase (Nadph) (N-C8:0) | (2E)-Octenoyl-[acp] + NADPH + H+ ⇌ NADP + Octanoyl-ACP | cytosol | 1.3.1.10, 1.3.1.39, 2.3.1.85 | sha:SH1947 | -
Trans Oct-2-Enoyl-[Acp] Reductase | NAD + Octanoyl-ACP ⇌ NADH + H+ + (2E)-Octenoyl-[acp] | cytosol | 1.3.1.9, 2.3.1.86 | sha:SH1947 | -
Fatty-Acid Synthase | D-3-Hydroxyhexanoyl-[acp] ⇌ H2O + (2E)-Hexenoyl-[acp] | cytosol | 2.3.1.85, 2.3.1.86, 4.2.1.58 | sha:SH0936 | -
Enoyl-[Acyl-Carrier-Protein] Reductase (Nadph) (N-C6:0) | (2E)-Hexenoyl-[acp] + NADPH + H+ ⇌ NADP + Hexanoyl-ACP | cytosol | 1.3.1.10, 1.3.1.39, 2.3.1.85 | sha:SH1947 | -
Trans Hex-2-Enoyl-[Acp]-Reductase | NAD + Hexanoyl-ACP ⇌ NADH + H+ + (2E)-Hexenoyl-[acp] | cytosol | 1.3.1.9, 2.3.1.86 | sha:SH1947 | -
Fatty-Acid Synthase | (R)-3-Hydroxydecanoyl-[acyl-carrier protein] ⇌ H2O + H+ + (2E)-Decenoyl-[acp] | cytosol | 2.3.1.85, 2.3.1.86, 4.2.1.58 | sha:SH0936 | -
2enoyl-acp reductase (c10:0) | NAD + Decanoyl-ACP ⇌ (2E)-Decenoyl-[acp] + NADH + 2 H+ | cytosol | 1.3.1.9, 2.3.1.86 | sha:SH1947 | -
Enoyl-[Acyl-Carrier-Protein] Reductase (Nadph) (N-C10:0) | NADPH + 2 H+ + (2E)-Decenoyl-[acp] ⇌ NADP + Decanoyl-ACP | cytosol | 1.3.1.10, 2.3.1.85 | sha:SH1947 | -
Crotonoyl-[Acyl-Carrier-Protein] Hydratase | (R)-3-Hydroxybutanoyl-[acyl-carrier protein] ⇌ H2O + But-2-enoyl-[acyl-carrier protein] | cytosol | 4.2.1.58 | sha:SH0936 | -
2enoyl-acp reductase (c4:0) | NAD + Butyryl-ACP ⇌ But-2-enoyl-[acyl-carrier protein] + NADH + 2 H+ | cytosol | 1.3.1.9, 2.3.1.86 | sha:SH1947 | -
Enoyl-[Acyl-Carrier-Protein] Reductase (Nadph) (N-C4:0) | NADPH + 2 H+ + But-2-enoyl-[acyl-carrier protein] ⇌ NADP + Butyryl-ACP | cytosol | 1.3.1.10 | sha:SH1947 | -
Fatty-Acid Synthase | D-3-Hydroxydodecanoyl-[acp] ⇌ H2O + (2E)-Dodecenoyl-[acp] | cytosol | 2.3.1.85, 2.3.1.86, 4.2.1.58 | sha:SH0936 | -
Trans Dodec-2-Enoyl-[Acp] Reductase | NAD + Dodecanoyl-ACP ⇌ (2E)-Dodecenoyl-[acp] + NADH + 2 H+ | cytosol | 1.3.1.9, 2.3.1.86 | sha:SH1947 | -
Enoyl-[Acyl-Carrier-Protein] Reductase (Nadph) (N-C12:0) | NADPH + 2 H+ + (2E)-Dodecenoyl-[acp] ⇌ NADP + Dodecanoyl-ACP | cytosol | 1.3.1.10, 1.3.1.39, 2.3.1.85 | sha:SH1947 | -
Fatty-Acid Synthase | 2 H+ + R-3-hydroxypalmitoyl-acyl-carrierprotein- ⇌ H2O + (2E)-Hexadecenoyl-[acp] | cytosol | 2.3.1.85, 2.3.1.86, 4.2.1.61 | sha:SH0936 | -
Hexadecanoyl-[Acyl-Carrier Protein:Malonyl-Coa | (2E)-Hexadecenoyl-[acp] + NADPH + H+ ⇌ NADP + hexadecanoyl-acp | cytosol | 1.3.1.10, 2.3.1.85 | sha:SH1947 | -
2enoyl-acp reductase (c16:0) | NAD + hexadecanoyl-acp ⇌ NADH + H+ + (2E)-Hexadecenoyl-[acp] | cytosol | 1.3.1.9, 2.3.1.86 | sha:SH1947 | -